SRR9206067.asm1 (Gibbons-Lab/2021_microbiome_course_data): Membrane bioenergetics
Organism: an organism or community that the file does not name
3 reactions and 4 genes.
The model file names no subsystems; reactions are grouped by the subsystem or pathway that their identifiers have in BiGG, VMH, KEGG or MetaCyc, so a group may be only a fragment of its pathway.

reaction | equation | compartment | EC | gene rule | PMID
CYTB_B2: Menaquinol oxidase  71 protons | 2 H+ [cytosol] + Menaquinol 7 [cytosol] + 0.5 O2 [cytosol] => H2O [cytosol] + 2 H+ [extracellular space] + Menaquinone 7 [cytosol] | several | - | k141_34_152 or (k141_34_152 and k141_57_272) | -
NADH4: NADH dehydrogenase  Menaquinone 7  no proton | H+ + Menaquinone 7 + Nicotinamide adenine dinucleotide - reduced => Menaquinol 7 + Nicotinamide adenine dinucleotide | cytosol | - | k141_18_48 | -
NTR3B: Nitrate reductase | 2 H+ [cytosol] + Menaquinol 7 [cytosol] + Nitrate [cytosol] => H2O [cytosol] + 2 H+ [extracellular space] + Menaquinone 7 [cytosol] + Nitrite [cytosol] | several | - | k141_37_99 | -

Genes: k141_34_152, k141_57_272, k141_18_48, k141_37_99